Phenylalanine metabolism in an organism or community that the file does not name
Subsystem of The Consensus Genome-Scale Metabolic Model of Yeast (SysBioChalmers/MESBcourse), a genome-scale metabolic model of an organism or community that the file does not name. It holds 19 reactions and 13 genes.

- 3-aminopropanal + H2O + NAD => beta-alanine + 2 H+ + NADH in the cytoplasm. aldehyde dehydrogenase (3-aminopropanal, NAD) (EC 1.2.1.3), encoded by COBRAProtein937 [HFD1] or COBRAProtein687 [ALD3] or COBRAProtein688 [ALD2]. PMID 12586697.
- acetaldehyde + H2O + NAD => acetate + H+ + NADH in the cytoplasm. acetaldehyde dehydrogenase (EC 1.2.1.3), encoded by COBRAProtein937 [HFD1] or COBRAProtein688 [ALD2] or COBRAProtein274 [ALD5] or COBRAProtein837 [ALD4].
- 2-oxoadipic acid + L-glutamate <=> 2-oxoglutarate + L-2-aminoadipate in the cytoplasm. 2-aminoadipate transaminase (EC 2.6.1.39, 2.6.1.57, 2.6.1.7), encoded by COBRAProtein281 [YER152C] or COBRAProtein326 [ARO8] or COBRAProtein464 [BNA3]. PMID 10714900, 19342587.
- 2-oxoglutarate + L-aspartate <=> L-glutamate + oxaloacetate in the cytoplasm. aspartate transaminase (EC 2.6.1.1), encoded by COBRAProtein586 [AAT2]. PMID 1859361.
- 3-(imidazol-4-yl)-2-oxopropyl dihydrogen phosphate + L-glutamate => 2-oxoglutarate + L-histidinol phosphate in the cytoplasm. histidinol-phosphate transaminase (EC 2.6.1.9), encoded by COBRAProtein444 [HIS5].
- 2-oxoglutarate + erythro-4-hydroxy-L-glutamic acid => 4-hydroxy-2-oxoglutarate + L-glutamate in the cytoplasm. L-erythro-4-hydroxyglutamate:2-oxoglutarate aminotransferase (EC 2.6.1.1), encoded by COBRAProtein586 [AAT2].
- 2-oxoglutarate + L-phenylalanine <=> keto-phenylpyruvate + L-glutamate in the cytoplasm. phenylalanine transaminase (EC 2.6.1.39, 2.6.1.57), encoded by COBRAProtein326 [ARO8]. PMID 9491082, 9491083.
- H+ + keto-phenylpyruvate => CO2 + phenylacetaldehyde in the cytoplasm. phenylpyruvate decarboxylase (EC 4.1.1.43), encoded by COBRAProtein214 [ARO10]. PMID 12902239.
- H2O + NAD + phenylacetaldehyde => 2 H+ + NADH + phenylacetic acid in the cytoplasm. aldehyde dehydrogenase (phenylacetaldehyde, NAD) (EC 1.2.1.3), encoded by COBRAProtein687 [ALD3] or COBRAProtein688 [ALD2]. PMID 8801420.
- L-phenylalanine + pyruvate <=> keto-phenylpyruvate + L-alanine in the cytoplasm. phenylalanine transaminase (EC 2.6.1.57, 2.6.1.7), encoded by COBRAProtein420 [ARO9]. PMID 9491082, 9491083.
- keto-phenylpyruvate + L-tryptophan => indole-3-pyruvate + L-phenylalanine in the cytoplasm. tryptophan transaminase (EC 2.6.1.57, 2.6.1.7), encoded by COBRAProtein420 [ARO9]. PMID 9491082, 9491083.
- 3-(4-hydroxyphenyl)pyruvate + L-alanine <=> L-tyrosine + pyruvate in the cytoplasm. tyrosine transaminase (EC 2.6.1.57, 2.6.1.7), encoded by COBRAProtein420 [ARO9]. PMID 9491082, 9491083.
- 3-(4-hydroxyphenyl)pyruvate + L-glutamate <=> 2-oxoglutarate + L-tyrosine in the cytoplasm. tyrosine transaminase (EC 2.6.1.39, 2.6.1.57), encoded by COBRAProtein326 [ARO8]. PMID 9491082, 9491083.
- 2-oxoglutarate + L-tryptophan => indole-3-pyruvate + L-glutamate in the cytoplasm. tryptophan transaminase (EC 2.6.1.39, 2.6.1.57), encoded by COBRAProtein326 [ARO8]. PMID 9491082, 9491083.
- L-glutamate + oxaloacetate => 2-oxoglutarate + L-aspartate in the mitochondrion. aspartate transaminase (EC 2.6.1.1), encoded by COBRAProtein536 [AAT1]. PMID 1482685.
- 2-oxoglutarate + erythro-4-hydroxy-L-glutamic acid => 4-hydroxy-2-oxoglutarate + L-glutamate in the mitochondrion. L-erythro-4-hydroxyglutamate:2-oxoglutarate aminotransferase (EC 2.6.1.1), encoded by COBRAProtein536 [AAT1].
- 2-oxoglutarate + L-aspartate <=> L-glutamate + oxaloacetate in the peroxisome. aspartate transaminase (EC 2.6.1.1), encoded by COBRAProtein586 [AAT2]. PMID 9288922.
- 3-(4-hydroxyphenyl)pyruvate + L-glutamate => 2-oxoglutarate + L-tyrosine in the peroxisome. tyrosine transaminase (EC 2.6.1.1), encoded by COBRAProtein586 [AAT2].
- 2-oxoglutarate + erythro-4-hydroxy-L-glutamic acid => 4-hydroxy-2-oxoglutarate + L-glutamate in the peroxisome. L-erythro-4-hydroxyglutamate:2-oxoglutarate aminotransferase (EC 2.6.1.1), encoded by COBRAProtein586 [AAT2].